Path2Models BMID000000142384: Lysine biosynthesis
Organism: Eubacterium rectale DSM 17629
14 reactions and 15 genes.
The model assigns no subsystems; reactions are grouped by the KEGG pathway of their KEGG reaction, so a group may be only a fragment of its pathway. Arrows are two-way because the pipeline did not curate directions.

reaction | equation | compartment | EC | gene rule | PMID
ATP:L-aspartate 4-phosphotransferase | ATP + L-aspartate(1-) <=> 4-phosphonato-L-aspartic acid(2-) + ADP | intracellular | 2.7.2.4 | EUR_24790 | -
L-Aspartate-4-semialdehyde:NADP+ oxidoreductase (phosphorylating) | H(+) + 4-phosphonato-L-aspartic acid(2-) + NADPH <=> L-aspartate 4-semialdehyde + NADP(+) + phosphate | intracellular | 1.2.1.11 | EUR_17310 | -
L-Homoserine:NAD+ oxidoreductase | H(+) + NADH(2-) + L-aspartate 4-semialdehyde <=> L-homoserine zwitterion + NAD(+) | intracellular | 1.1.1.3 | EUR_03420 | -
L-homoserine:NADP+ oxidoreductase | H(+) + L-aspartate 4-semialdehyde + NADPH <=> L-homoserine zwitterion + NADP(+) | intracellular | 1.1.1.3 | EUR_03420 | -
2,3,4,5-Tetrahydrodipicolinate:NADP+ oxidoreductase | H(+) + NADPH + (S)-2,3-dihydrodipicolinate <=> (S)-2,3,4,5-tetrahydrodipicolinate(2-) + NADP(+) | intracellular | 1.3.1.26 | EUR_26070 | -
LL-2,6-diaminoheptanedioate:2-oxoglutarate aminotransferase | H(+) + H2O + (S)-2,3,4,5-tetrahydrodipicolinate(2-) + L-glutamate <=> 2-oxoglutarate + (2S,6S)-2,6-diaminopimelic acid dizwitterion | intracellular | 2.6.1.83 | EUR_26020 | -
LL-2,6-Diaminoheptanedioate 2-epimerase | (2S,6S)-2,6-diaminopimelic acid dizwitterion <=> meso-2,6-diaminopimelic acid dizwitterion | intracellular | 5.1.1.7 | EUR_09840 | -
meso-2,6-diaminoheptanedioate carboxy-lyase (L-lysine-forming) | H(+) + meso-2,6-diaminopimelic acid dizwitterion <=> CO(2) + L-lysinium(1+) | intracellular | 4.1.1.20 | EUR_10030 or EUR_25090 | -
UDP-N-acetylmuramoyl-L-alanyl-D-glutamate:(L)-meso-2,6-diaminoheptanedioate gamma-ligase (ADP-forming) | H(+) + UDP-N-acetylmuramoyl-L-alanyl-D-gamma-glutamyl-meso-2,6-diaminoheptanedioate(4-) + ADP + phosphate <=> ATP + meso-2,6-diaminopimelic acid dizwitterion + UDP-N-acetylmuramoyl-L-alanyl-D-glutamate(4-) | intracellular | 6.3.2.13 | EUR_09830 | -
N-Succinyl-L-2,6-diaminoheptanedioate:2-oxoglutarate amino-transferase | L-2-succinylamino-6-oxoheptanedioate(3-) + L-glutamate <=> N-(3-carboxylatopropionyl)-LL-2,6-diaminopimelate(2-) + 2-oxoglutarate | intracellular | 2.6.1.17 | EUR_11870 or EUR_30330 | -
L-2-aminoadipate:2-oxoglutarate aminotransferase | 2-oxoglutarate + L-2-aminoadipate <=> 2-oxoadipate(2-) + L-glutamate | intracellular | 2.6.1.39 | EUR_17010 | -
2,3,4,5-Tetrahydrodipicolinate:NAD+ oxidoreductase | H(+) + NADH(2-) + (S)-2,3-dihydrodipicolinate <=> (S)-2,3,4,5-tetrahydrodipicolinate(2-) + NAD(+) | intracellular | 1.3.1.26 | EUR_26070 | -
L-aspartate-4-semialdehyde hydro-lyase [adding pyruvate and cyclizing; (2S,4S)-4-hydroxy-2,3,4,5-tetrahydrodipicolinate-forming] | pyruvate + L-aspartate 4-semialdehyde <=> H(+) + H2O + (4S)-4-hydroxy-2,3,4,5-tetrahydro-(2S)-dipicolinate | intracellular | 4.3.3.-, 4.3.3.7 | EUR_09820 or EUR_26060 | -
UDP-N-acetylmuramoyl-L-alanyl-D-glutamyl-meso-2,6-diaminoheptanedioate:D-alanyl-D-alanine ligase(ADP-forming) | H(+) + UDP-N-acetylmuramoyl-L-alanyl-D-glutamyl-6-carboxy-L-lysyl-D-alanyl-D-alanine + ADP + phosphate <=> UDP-N-acetylmuramoyl-L-alanyl-D-gamma-glutamyl-meso-2,6-diaminoheptanedioate(4-) + ATP + D-alanyl-D-alanine | intracellular | 6.3.2.10, 6.3.2.15 | EUR_08390 | -

Genes: EUR_24790, EUR_17310, EUR_03420, EUR_26020, EUR_08390, EUR_09820, EUR_26060, EUR_26070, EUR_11870, EUR_30330, EUR_09840, EUR_10030, EUR_25090, EUR_17010, EUR_09830